# Biotin metabolism - Campylobacter jejuni subsp. jejuni 00-1597
KEGG pathway cjl00780
Organism: Campylobacter jejuni subsp. jejuni 00-1597 (Prokaryotes > Bacteria > Campylobacterota > Campylobacter)
Genes are placed on KEGG's reference pathway by orthology. The organism may not use every step.
Class: Metabolism > Metabolism of cofactors and vitamins

Pimeloyl-ACP biosynthesis, BioC-BioH pathway, malonyl-ACP => pimeloyl-ACP (module M00572, complete in this genome):
(1) Malonyl-[acyl-carrier protein] => Malonyl-[acp] methyl ester. S-Adenosyl-L-methionine + Malonyl-[acyl-carrier protein] <=> S-Adenosyl-L-homocysteine + Malonyl-[acp] methyl ester (R09543, EC 2.1.1.197). Catalysed by malonyl-CoA O-methyltransferase: PJ17_01470.
(2) Malonyl-[acp] methyl ester => 3-Ketoglutaryl-[acp] methyl ester. Malonyl-[acp] methyl ester + Malonyl-[acyl-carrier protein] <=> 3-Ketoglutaryl-[acp] methyl ester + CO2 + Acyl-carrier protein (R10115, EC 2.3.1.179). Catalysed by 3-oxoacyl-[acyl-carrier-protein] synthase II: PJ17_02180.
(3) 3-Ketoglutaryl-[acp] methyl ester => 3-Hydroxyglutaryl-[acp] methyl ester. 3-Ketoglutaryl-[acp] methyl ester + NADPH + H+ <=> 3-Hydroxyglutaryl-[acp] methyl ester + NADP+ (R10116, EC 1.1.1.100). Catalysed by 3-oxoacyl-[acyl-carrier protein] reductase: PJ17_02145.
(4) 3-Hydroxyglutaryl-[acp] methyl ester => Enoylglutaryl-[acp] methyl ester. 3-Hydroxyglutaryl-[acp] methyl ester <=> Enoylglutaryl-[acp] methyl ester + H2O (R10117, EC 4.2.1.59). Catalysed by 3-hydroxyacyl-[acyl-carrier-protein] dehydratase: PJ17_01340.
(5) Enoylglutaryl-[acp] methyl ester => Glutaryl-[acp] methyl ester. Enoylglutaryl-[acp] methyl ester + NADPH + H+ <=> Glutaryl-[acp] methyl ester + NADP+ (R10118, EC 1.3.1.10). Catalysed by enoyl-[acyl-carrier protein] reductase I: PJ17_07370.
(6) Glutaryl-[acp] methyl ester => 3-Ketopimeloyl-[acp] methyl ester. Glutaryl-[acp] methyl ester + Malonyl-[acyl-carrier protein] <=> 3-Ketopimeloyl-[acp] methyl ester + CO2 + Acyl-carrier protein (R10119, EC 2.3.1.179). Catalysed by 3-oxoacyl-[acyl-carrier-protein] synthase II: PJ17_02180.
(7) 3-Ketopimeloyl-[acp] methyl ester => 3-Hydroxypimeloyl-[acp] methyl ester. 3-Ketopimeloyl-[acp] methyl ester + NADPH + H+ <=> 3-Hydroxypimeloyl-[acp] methyl ester + NADP+ (R10120, EC 1.1.1.100). Catalysed by 3-oxoacyl-[acyl-carrier protein] reductase: PJ17_02145.
(8) 3-Hydroxypimeloyl-[acp] methyl ester => Enoylpimeloyl-[acp] methyl ester. 3-Hydroxypimeloyl-[acp] methyl ester <=> Enoylpimeloyl-[acp] methyl ester + H2O (R10121, EC 4.2.1.59). Catalysed by 3-hydroxyacyl-[acyl-carrier-protein] dehydratase: PJ17_01340.
(9) Enoylpimeloyl-[acp] methyl ester => Pimeloyl-[acyl-carrier protein] methyl ester. Enoylpimeloyl-[acp] methyl ester + NADPH + H+ <=> Pimeloyl-[acyl-carrier protein] methyl ester + NADP+ (R10122, EC 1.3.1.10). Catalysed by enoyl-[acyl-carrier protein] reductase I: PJ17_07370.
(10) Pimeloyl-[acyl-carrier protein] methyl ester => Pimeloyl-[acyl-carrier protein]. Pimeloyl-[acyl-carrier protein] methyl ester + H2O <=> Pimeloyl-[acyl-carrier protein] + Methanol (R09725, EC 3.1.1.85). Catalysed by pimeloyl-[acyl-carrier protein] methyl ester esterase: PJ17_01475.

Biotin biosynthesis, pimeloyl-ACP/CoA => biotin (module M00123, complete in this genome):
(1) Pimeloyl-[acyl-carrier protein] => 8-Amino-7-oxononanoate. Pimeloyl-[acyl-carrier protein] + L-Alanine <=> 8-Amino-7-oxononanoate + Acyl-carrier protein + CO2 (R10124, EC 2.3.1.47). Catalysed by 8-amino-7-oxononanoate synthase: PJ17_01480.
(2) New starting compound: Pimeloyl-CoA => 8-Amino-7-oxononanoate. Pimeloyl-CoA + L-Alanine <=> 8-Amino-7-oxononanoate + CoA + CO2 (R03210, EC 2.3.1.47). Catalysed by 8-amino-7-oxononanoate synthase: PJ17_01480.
(3) 8-Amino-7-oxononanoate => 7,8-Diaminononanoate. S-Adenosyl-L-methionine + 8-Amino-7-oxononanoate <=> S-Adenosyl-4-methylthio-2-oxobutanoate + 7,8-Diaminononanoate (R03231, EC 2.6.1.62). Catalysed by adenosylmethionine---8-amino-7-oxononanoate aminotransferase: PJ17_01485.
(4) 7,8-Diaminononanoate => Dethiobiotin. ATP + 7,8-Diaminononanoate + CO2 <=> ADP + Orthophosphate + Dethiobiotin (R03182, EC 6.3.3.3). Catalysed by dethiobiotin synthetase: PJ17_01490.
(5) Dethiobiotin => Biotin. Dethiobiotin + Sulfur donor + 2 S-Adenosyl-L-methionine + 2 e- + 2 H+ <=> Biotin + 2 L-Methionine + 2 5'-Deoxyadenosine (R01078, EC 2.8.1.6). Catalysed by biotin synthase: PJ17_08855.

Further reactions:
- 8-Amino-7-(carboxyamino)nonanoate => Dethiobiotin. 8-Amino-7-(carboxyamino)nonanoate + ATP <=> Dethiobiotin + ADP + Orthophosphate (R12934, EC 6.3.3.3). Catalysed by dethiobiotin synthetase: PJ17_01490.
- Biotin => Biotinyl-5'-AMP. ATP + Biotin <=> Diphosphate + Biotinyl-5'-AMP (R01074, EC 6.3.4.15). Catalysed by BirA family transcriptional regulator, biotin operon repressor / biotin---[acetyl-CoA-carboxylase] ligase: PJ17_00505.
- Biotinyl-5'-AMP => Holo-[carboxylase]. Biotinyl-5'-AMP + Apo-[carboxylase] <=> AMP + Holo-[carboxylase] (R05145, EC 6.3.4.15). Catalysed by BirA family transcriptional regulator, biotin operon repressor / biotin---[acetyl-CoA-carboxylase] ligase: PJ17_00505.

Modules complete in this genome:
- Biotin biosynthesis, pimeloyl-ACP/CoA => biotin (M00123)
- Pimeloyl-ACP biosynthesis, BioC-BioH pathway, malonyl-ACP => pimeloyl-ACP (M00572)
